One subsystem of AGORA2 Escherichia coli DEC7B, a genome-scale metabolic model of Escherichia coli DEC7B, version 2.01: 18 reactions and 37 genes.

1. S Propane 1 2 diol dehydratase, EC 4.2.1.28
   (S)-propane-1,2-diol → H2O + Propanal  (cytosol)
   Genes: (ECDEC7B_RS13630 or WP_001256917.1) or (ECDEC7B_RS13620 or WP_001090583.1) or (WP_000405033.1 or ECDEC7B_RS13625)

2. 2-Hydroxybutyrate:NAD+ Oxidoreductase, EC 1.1.1.27
   2-Hydroxybutyrate + NAD+ ⇌ 2-Oxobutanoate + H+ + NADH  (cytosol)
   Genes: ECDEC7B_RS05935

3. 2-Oxobutanoate formate lyase, EC 2.3.1.54
   2-Oxobutanoate + CoA → Formate + Propanoyl-CoA  (cytosol)
   Genes: (ECDEC7B_RS19525 or ECDEC7B_RS04205 or ECDEC7B_RS08370) or ECDEC7B_RS08370

4. 2-Methylcitrate Synthase, EC 2.3.3.5
   H2O + Oxaloacetate + Propanoyl-CoA → 2-methylcitrate(3-) + CoA + H+  (cytosol)
   Genes: (WP_001285927.1 or ECDEC7B_RS21770) or ECDEC7B_RS03875

5. 2-methylcitrate dehydratase, EC 4.2.1.79
   2-methylcitrate(3-) → (Z)-but-2-ene-1,2,3-tricarboxylate + H2O  (cytosol)
   Genes: ECDEC7B_RS21765 or WP_001275859.1

6. 2-methylisocitrate dehydratase, EC 4.2.1.99
   (Z)-but-2-ene-1,2,3-tricarboxylate + H2O → (2S,3R)-3-hydroxybutane-1,2,3-tricarboxylate  (cytosol)

7. methylisocitrate lyase, EC 4.1.3.30
   (2S,3R)-3-hydroxybutane-1,2,3-tricarboxylate ⇌ Pyruvate + Succinate  (cytosol)
   Genes: ECDEC7B_RS21775 or WP_000052206.1

8. Malonyl CoA pyruvate carboxytransferase
   Malonyl-CoA + Pyruvate ⇌ Acetyl-CoA + Oxaloacetate  (cytosol)
   Genes: ECDEC7B_RS02680

9. S 2 Methyl 3 oxopropanoyl CoA pyruvate carboxyltransferase
   (S)-methylmalonyl-CoA(5-) + Pyruvate ⇌ Oxaloacetate + Propanoyl-CoA  (cytosol)
   Genes: ECDEC7B_RS02680

10. Propanoyl-CoA:acetyl-CoA C-acyltransferase
   choloyl-CoA(4-) + Propanoyl-CoA ⇌ 3alpha,7alpha,12alpha-trihydroxy-24-oxo-5beta-cholestan-26-oyl-CoA(4-) + CoA  (cytosol)
   Genes: WP_001335915.1 or ECDEC7B_RS21725

11. Phosphate acetyltransferase, EC 2.3.1.8
   phosphate + Propanoyl-CoA → CoA + Propanoyl phosphate  (cytosol)
   Genes: WP_000086722.1 or ECDEC7B_RS12135

12. Propionate kinase, EC 2.7.2.1
   ADP + Propanoyl phosphate ⇌ ATP + Propionate  (cytosol)
   Genes: (ECDEC7B_RS08365 or WP_000095707.1 or ECDEC7B_RS12140) or (ECDEC7B_RS08365 or WP_001295545.1) or (ECDEC7B_RS08365 or WP_001295545.1)

13. Acetate Coenzyme A Ligase (ADP-Forming), EC 6.2.1.13
   ATP + CoA + Propionate → ADP + phosphate + Propanoyl-CoA  (cytosol)
   Genes: ECDEC7B_RS21760 and (WP_000078194.1 or ECDEC7B_RS03565)

14. Acetyl Coenzyme A Synthase (Propionate), EC 6.2.1.17
   ATP + CoA + Propionate → AMP + Propanoyl-CoA + Diphosphate  (cytosol)
   Genes: ECDEC7B_RS21760

15. 3-Hydroxypropionate Dehydrogenase, EC 1.1.1.59
   3-hydroxypropionate + NAD+ ⇌ H+ + 3-oxopropanoate + NADH  (cytosol)
   Genes: ECDEC7B_RS16080

16. 3-Oxopropanoate:NADP+ oxidoreductase (decarboxylating, CoA-acetylating)
   CoA + 3-oxopropanoate + NADP+ ⇌ H+ + Malonyl-CoA + NADPH  (cytosol)
   Genes: WP_001289166.1 or WP_000799956.1 or ECDEC7B_RS06785

17. Acetoacetyl Coenzyme A:Acetate Coa-Transferase, EC 6.2.1.16
   Acetoacetate + ATP + CoA → Acetoacetyl-CoA + AMP + Diphosphate  (cytosol)
   Genes: (WP_001295492.1 or ECDEC7B_RS14705) and unknown gene

18. Methylmalonyl-CoA mutase, EC 5.4.99.2
   Succinyl-CoA ⇌ (R)-methylmalonyl-CoA(5-)  (cytosol)
   Genes: ECDEC7B_RS09365 or WP_000064249.1

Subsystem: Propanoate metabolism